One subsystem of metaCycRxns (SysBioChalmers/RAVEN), a genome-scale metabolic model of an organism or community that the file does not name: 5 reactions.

1. cyclohexanol:NAD+ oxidoreductase, EC 1.1.1.245
   Hexalin + NAD => Cyclohexanone + NADH + H+

2. Cyclohexanone,NADPH:oxygen oxidoreductase (6-hydroxylating, EC 1.14.13.22
   Cyclohexanone + NADPH + O2 + H+ => 2-Oxepanone + NADP + H2O

3. 6-hexanolide hydrolysis
   2-Oxepanone + H2O => 6-Hydroxyhexanoate + H+

4. 6-Hydroxyhexanoate:NAD oxidoreductase, EC 1.1.1.258
   6-Hydroxyhexanoate + NAD => 6-Oxohexanoate + NADH + H+

5. 6-Oxohexanoate:NADP oxidoreductase, EC 1.2.1.63
   6-Oxohexanoate + NADP + H2O => Adipate + NADPH + 2 H+

Subsystem: cyclohexanol degradation